Transport, Mitochondrial in Staphylococcus haemolyticus
Subsystem of Staphylococcus_haemolyticus (RamanLab/Metabolic-Modelling-of-the-ISS-Microbiome), a genome-scale metabolic model of Staphylococcus haemolyticus. It holds 4 reactions and 2 genes.
The model file names no subsystems; reactions are grouped by the subsystem or pathway that their identifiers have in BiGG, VMH, KEGG or MetaCyc, so a group may be only a fragment of its pathway.

reaction | equation | compartment | EC | gene rule | PMID
rxn05319_c0: H2Ot5 | H2O [cytosol] -> H2O [extracellular space] | several | - | - | -
rxn05217_c0: Aspartate-H+ symport | L-Aspartate [extracellular space] + H+ [extracellular space] <-> L-Aspartate [cytosol] + H+ [cytosol] | several | - | AV904_RS09390 | -
rxn09674_c0: L-lysine reversible transport via proton symport | L-Lysine [extracellular space] + H+ [extracellular space] <-> L-Lysine [cytosol] + H+ [cytosol] | several | - | AV904_RS06465 | -
rxn05301_c0: TYRt6 | L-Tyrosine [extracellular space] + H+ [extracellular space] -> H+ [cytosol] + L-Tyrosine [cytosol] | several | 2.A.3.1.- | - | -

Genes: AV904_RS09390, AV904_RS06465